AGORA2 Escherichia coli EC4439: Glycine, serine, alanine, and threonine metabolism
Organism: Escherichia coli EC4439
21 reactions and 32 genes.

1. aspartate kinase, irreversible (ASPKi)
   L-aspartate + ATP → 4-Phospho-L-aspartate + ADP  (cytosol)
   Genes: 1005531.3.4671.peg or 1005531.3.4752.peg or 1005531.3.5142.peg

2. aspartate-semialdehyde dehydrogenase (ASAD), EC 1.2.1.11
   L-Aspartate 4-semialdehyde + NADP+ + phosphate ⇌ 4-Phospho-L-aspartate + H+ + NADPH  (cytosol)
   Genes: 1005531.3.4069_2.peg

3. choline dehydrogenase (CHOLD), EC 1.1.1.-, 1.1.1.1
   Choline + NAD+ → betaine aldehyde + H+ + NADH  (cytosol)
   Genes: ECEC4439_RS23720 or (ECEC4439_RS16355 or ECEC4439_RS04925 or ECEC4439_RS01370 or ECEC4439_RS17645 or ECEC4439_RS23625)

4. betaine-aldehyde dehydrogenase (BETALDHx), EC 1.2.1.8
   betaine aldehyde + H2O + NAD+ → glycine betaine + 2 H+ + NADH  (cytosol)
   Genes: ECEC4439_RS23715

5. betaine-aldehyde dehydrogenase (BETALDHy), EC 1.2.1.8
   betaine aldehyde + H2O + NADP+ → glycine betaine + 2 H+ + NADPH  (cytosol)
   Genes: ECEC4439_RS23715

6. homoserine dehydrogenase (NADH) (HSDx), EC 1.1.1.3
   L-homoserine + NAD+ ⇌ L-Aspartate 4-semialdehyde + H+ + NADH  (cytosol)
   Genes: 1005531.3.4671_1.peg or 1005531.3.5142_1.peg

7. homoserine dehydrogenase (NADPH) (HSDy), EC 1.1.1.3
   L-homoserine + NADP+ ⇌ L-Aspartate 4-semialdehyde + H+ + NADPH  (cytosol)
   Genes: 1005531.3.4671.peg or 1005531.3.5142.peg

8. homoserine kinase (HSK), EC 2.7.1.39
   ATP + L-homoserine → ADP + H+ + O-phosphonato-L-homoserine(2-)  (cytosol)
   Genes: 1005531.3.5143_6.peg

9. Threonine Synthase (THRS), EC 4.2.3.1
   H2O + O-phosphonato-L-homoserine(2-) → phosphate + L-threonine  (cytosol)
   Genes: 1005531.3.5144.peg

10. Threonine aldolase (THRAi)
   L-threonine → Acetaldehyde + Glycine  (cytosol)
   Genes: 1005531.3.945.peg

11. glycine-cleavage complex (GCCa), EC 1.4.4.2
   Glycine + H+ + Lipoylprotein → S-Aminomethyldihydrolipoylprotein + CO2  (cytosol)
   Genes: ECEC4439_RS08320

12. glycine cleavage complex (GCCb), EC 2.1.2.10
   S-Aminomethyldihydrolipoylprotein + 5,6,7,8-Tetrahydrofolate → Dihydrolipolprotein + 5,10-Methylenetetrahydrofolate + Ammonium  (cytosol)
   Genes: (ECEC4439_RS08310 and ECEC4439_RS08315) or (WP_001028610.1 or ECEC4439_RS10210)

13. glycine-cleavage complex (GCCc), EC 1.8.1.4
   Dihydrolipolprotein + NAD+ → H+ + Lipoylprotein + NADH  (cytosol)
   Genes: ECEC4439_RS24860 or (ECEC4439_RS08315 and ECEC4439_RS08320) or (unknown gene and ECEC4439_RS08315 and unknown gene)

14. Glycine Hydroxymethyltransferase, Reversible (GHMT2r), EC 2.1.2.1
   L-serine + 5,6,7,8-Tetrahydrofolate ⇌ Glycine + H2O + 5,10-Methylenetetrahydrofolate  (cytosol)
   Genes: 1005531.3.3191.peg

15. glycine C-acetyltransferase (GLYAT), EC 2.3.1.29
   Acetyl-CoA + Glycine ⇌ L-2-amino-3-oxobutanoic acid + CoA  (cytosol)
   Genes: 1005531.3.4306_4.peg

16. L-threonine dehydrogenase (THRD), EC 1.1.1.103
   NAD+ + L-threonine → L-2-amino-3-oxobutanoic acid + H+ + NADH  (cytosol)
   Genes: 1005531.3.4305.peg

17. L-Threonine Deaminase (THRD_L), EC 4.3.1.19
   L-threonine → 2-Oxobutanoate + Ammonium  (cytosol)
   Genes: 1005531.3.3774_2.peg or 1005531.3.4495_3.peg

18. O-carbamoyl-L-serine ammonia-lyase (decarboxylating; pyruvate-forming) (OCSERAL)
   H2O + H+ + O-Carbamoyl-L-serine ⇌ CO2 + 2 Ammonium + Pyruvate  (cytosol)
   Genes: WP_000626399.1

19. Phosphoserine Transaminase (PSERT), EC 2.6.1.52
   3-phosphonatooxypyruvate(3-) + L-glutamate → 2-Oxoglutarate + O-Phospho-L-serine  (cytosol)
   Genes: 1005531.3.982_2.peg

20. Phosphoserine Phosphatase (L-Serine) (PSP_L), EC 3.1.3.3
   H2O + O-Phospho-L-serine → phosphate + L-serine  (cytosol)
   Genes: 1005531.3.5126_4.peg

21. d_Serine deaminase (SERD_D), EC 4.3.1.18
   D-serine → Ammonium + Pyruvate  (cytosol)
   Genes: ECEC4439_RS10810 or WP_000426437.1